One subsystem of NT5038 (franciscozorrilla/melanie_screen_GEMs), a genome-scale metabolic model of an organism or community that the file does not name: 8 reactions and 4 genes.
The model file names no subsystems; reactions are grouped by the subsystem or pathway that their identifiers have in BiGG, VMH, KEGG or MetaCyc, so a group may be only a fragment of its pathway.

1. Arabinose reductase, EC 1.1.1.2, 1.1.1.21
   L-Arabinose + H+ + Nicotinamide adenine dinucleotide phosphate - reduced ⇌ Nicotinamide adenine dinucleotide phosphate + L Arabinitol  (cytosol)
   Genes: NZ_LR793266_1_1209

2. Beta glucosidase  cellobiose, EC 3.2.1.21, 3.2.1.74
   H2O + Cellobiose → 2 D-Glucose  (extracellular space)
   Genes: NZ_LR793266_1_1532

3. Beta glucosidase  methyl alpha D glucoside, EC 3.2.1.21
   H2O + Alpha Methyl D glucoside → D-Glucose + Methanol  (extracellular space)
   Genes: NZ_LR793266_1_1532

4. Beta glucosidase, EC 3.2.1.21
   H2O + Beta Methylglucoside → D-Glucose + Methanol  (extracellular space)
   Genes: NZ_LR793266_1_1532

5. Inositol catabolic reactions  lumped
   ATP + 2-Inosose → ADP + Dihydroxyacetone phosphate + 2 H+ + Malonate semialdehyde  (cytosol)
   Genes: NZ_LR793266_1_1817

6. Methyl cis aconitase
   2-Methylcitrate ⇌ Methylisocitrate  (cytosol)

7. Maltodextrin glucosidase  dextrin
   2 H2O + Dextrin → 2 D-Glucose  (cytosol)
   Genes: NZ_LR793266_1_1218

8. Salicin 6 phosphate glucohydrolase, EC 3.2.1.86
   H2O + Salicin 6-phosphate → D-Glucose 6-phosphate + 2 Hydroxymethyl phenol  (cytosol)

Genes: NZ_LR793266_1_1209, NZ_LR793266_1_1532, NZ_LR793266_1_1817, NZ_LR793266_1_1218

Subsystem: Carbohydrates and related molecules